AGORA2 Escherichia coli 93 0055: Tyrosine metabolism
Organism: Escherichia coli 93 0055
9 reactions and 15 genes.

1. 3, 4-Dihydroxyphenylethyleneglycol:NAD+ Oxidoreductase (34DHOXPEGOX), EC 1.1.1.1
   3,4-Dihydroxymandelaldehyde + H+ + NADH <=> 3,4-Dihydroxyphenylethyleneglycol + NAD+  (cytosol)
   Genes: BE32_RS16145 or BE32_RS23435 or BE32_RS01350 or BE32_RS15305 or BE32_RS04870

2. Gentisate:oxygen 1,2-oxidoreductase (decyclizing) (GNSTOR)
   2,5-dihydroxybenzoate + O2 <=> H+ + Maleylpyruvate  (cytosol)
   Genes: BE32_RS11915 or WP_000131688.1

3. 3-Maleylpyruvate cis-trans-isomerase (MPTI)
   Maleylpyruvate <=> 3-Fumarylpyruvate  (cytosol)
   Genes: WP_000861334.1

4. Arogenate dehydrogenase (NAD+) (L_AROND), EC 1.3.1.43
   L-Arogenate + NAD+ <=> CO2 + NADH + L-tyrosine  (cytosol)
   Genes: 1005403.3.3251_10_23.peg

5. 2-iminoacetate synthase (2IMZS)
   S-Adenosyl-L-methionine + NADPH + L-tyrosine <=> 5-Deoxyadenosine + H+ + Iminoglycine + L-methionine + NADP+ + p-Cresol  (cytosol)
   Genes: 1005403.3.4771.peg

6. Tyrosine Transaminase (TYRTA), EC 2.6.1.1, 2.6.1.5, 2.6.1.57, 2.6.1.9
   2-Oxoglutarate + L-tyrosine <=> 3-(4-hydroxyphenyl)pyruvate + L-glutamate  (cytosol)
   Genes: 1005403.3.1043_16_21.peg or 1005403.3.1043_16_21.peg or 1005403.3.2636_20.peg or 1005403.3.4843_16.peg

7. 4-Hydroxyphenylpyruvate:oxygen oxidoreductase (decarboxylating) (34HPPORdc)
   2 3-(4-hydroxyphenyl)pyruvate + O2 => 2 4-hydroxyphenylacetate + 2 CO2  (cytosol)
   Genes: WP_000815358.1

8. prephenate dehydrogenase (PPND), EC 1.3.1.12
   NAD+ + Prephenate => 3-(4-hydroxyphenyl)pyruvate + CO2 + NADH  (cytosol)
   Genes: 1005403.3.3251_10_23.peg

9. PrephenateNADP+ oxidoreductase(decarboxylating) (PPND2), EC 1.3.1.13
   NADP+ + Prephenate => 3-(4-hydroxyphenyl)pyruvate + CO2 + NADPH  (cytosol)
   Genes: BE32_RS09730

Genes: 1005403.3.4771.peg, BE32_RS16145, BE32_RS23435, BE32_RS01350, BE32_RS15305, BE32_RS04870, WP_000815358.1, BE32_RS11915, WP_000131688.1, 1005403.3.3251_10_23.peg, WP_000861334.1, BE32_RS09730, 1005403.3.1043_16_21.peg, 1005403.3.2636_20.peg, 1005403.3.4843_16.peg